myb71 (jotech/gapseq): ammonia assimilation cycle III
Organism: an organism or community that the file does not name
8 reactions and 9 genes.

1. L-Asparagine amidohydrolase, EC 3.5.1.38, 3.5.1.2
   H2O + L-Asparagine => NH3 + L-Aspartate  (cytosol)
   Genes: MYb71_1_2628
   KEGG R00485; MetaNetX MNXR96056

2. L-Aspartate ammonia-lyase, EC 3.5.1.38, 3.5.1.2
   L-Aspartate => NH3 + Fumarate  (cytosol)
   Genes: MYb71_1_2628 or MYb71_2_1716
   KEGG R00490; MetaNetX MNXR96099

3. D-Glutamine amidohydrolase, EC 3.5.1.38, 3.5.1.2
   H2O + D-Glutamine => NH3 + D-Glutamate  (cytosol)
   Genes: MYb71_1_2628
   KEGG R01579; MetaNetX MNXR107063

4. glutamine synthetase, putative, EC 6.3.1.2
   NH3 + ATP + Undecaprenyl-diphospho-N-acetylmuramoyl-(N-acetylglucosamine)-L-alanyl-D-glutamyl-L-lysyl-D-alanyl-D-alanine => Phosphate + H+ + ADP + Undecaprenyl-diphospho-N-acetylmuramoyl-(N-acetylglucosamine)-L-alanyl-D-glutaminyl-L-lysyl-D-alanyl-D-alanine  (cytosol)
   Genes: MYb71_1_1430 or MYb71_2_664 or MYb71_2_856

5. glutamine synthetase, putative, EC 6.3.1.2
   NH3 + ATP + Undecaprenyl-diphospho-N-acetylmuramoyl--N-acetylglucosamine-L-ala-D-glu-meso-2-6-diaminopimeloyl-D-ala-D-ala => Phosphate + H+ + ADP + Undecaprenyl-diphospho-N-acetylmuramoyl-(N-acetylglucosamine)-L-alanyl-D-glutaminyl-meso-2,6-diaminopimeloyl-D-alanyl-D-alanine  (cytosol)
   Genes: MYb71_1_1430 or MYb71_2_664 or MYb71_2_856

6. L-Glutamate:NADP+ oxidoreductase (deaminating), EC 1.4.1.3, 1.4.1.4
   H2O + NADP + L-Glutamate <=> H+ + NH3 + NADPH + 2-Oxoglutarate  (cytosol)
   Genes: ((MYb71_1_302 or MYb71_2_533) and MYb71_2_532) or MYb71_1_238
   KEGG R00248; MetaNetX MNXR100086

7. L-Glutamate:ammonia ligase (ADP-forming), EC 6.3.1.2
   NH3 + ATP + L-Glutamate => Phosphate + H+ + ADP + L-Glutamine  (cytosol)
   Genes: MYb71_1_1430 or MYb71_2_664 or MYb71_2_856
   KEGG R00253; MetaNetX MNXR100024

8. L-Glutamine amidohydrolase, EC 3.5.1.38, 3.5.1.2
   H2O + L-Glutamine => NH3 + L-Glutamate  (cytosol)
   Genes: MYb71_1_2628
   KEGG R00256; MetaNetX MNXR100030